Metabolic pathways - Rhodococcus sp. WB1 (part 9 of 9)
KEGG pathway rhow01100
Organism: Rhodococcus sp. WB1 (Prokaryotes > Bacteria > Actinomycetota > Rhodococcus)
The steps and any description are KEGG's general ones. This genome's genes are matched to them by orthology.

[Further reactions]
* Dolichyl phosphate D-mannose <=> GDP-mannose + Dolichyl phosphate. GDP-mannose + Dolichyl phosphate <=> GDP + Dolichyl phosphate D-mannose (R01009, EC 2.4.1.83). Catalysed by dolichol-phosphate mannosyltransferase: A4U64_10865.
* Butanal <=> Butanoyl-CoA. Butanal + CoA + NAD+ <=> Butanoyl-CoA + NADH + H+ (R01172, EC 1.2.1.10). Catalysed by acetaldehyde dehydrogenase / alcohol dehydrogenase: A4U64_10615; acetaldehyde dehydrogenase: A4U64_02475, A4U64_15210, A4U64_16410, A4U64_20880.
* O-Acetyl-L-homoserine <=> L-Homocysteine. O-Acetyl-L-homoserine + Hydrogen sulfide <=> L-Homocysteine + Acetate (R01287, EC 2.5.1.49). Catalysed by O-acetylhomoserine (thiol)-lyase: A4U64_01135, A4U64_07005.
* 5-Methylcytosine <=> Thymine. 5-Methylcytosine + H2O <=> Thymine + Ammonia (R01411, EC 3.5.4.1). Catalysed by cytosine/creatinine deaminase: A4U64_11955.
* Cob(I)alamin <=> Cobamide coenzyme. ATP + Cob(I)alamin <=> Triphosphate + Cobamide coenzyme (R01492, EC 2.5.1.17). Catalysed by cob(I)alamin adenosyltransferase: A4U64_14400; cob(I)alamin adenosyltransferase: A4U64_04265.
* Deoxycytidine <=> dCMP. dCMP + H2O <=> Deoxycytidine + Orthophosphate (R01664, EC 3.1.3.5). Catalysed by 5'-nucleotidase: A4U64_23010; 5'-nucleotidase: A4U64_04460; 5'/3'-nucleotidase: A4U64_05040.
* Pyridoxal <=> Pyridoxamine. Pyridoxamine + H2O + Oxygen <=> Pyridoxal + Ammonia + Hydrogen peroxide (R01710, EC 1.4.3.5). Catalysed by pyridoxamine 5'-phosphate oxidase: A4U64_18365.
* Pyridoxal <=> Pyridoxine. Pyridoxine + Oxygen <=> Pyridoxal + Hydrogen peroxide (R01711, EC 1.4.3.5). Catalysed by pyridoxamine 5'-phosphate oxidase: A4U64_18365.
* (R)-S-Lactoylglutathione <=> (R)-Lactate. (R)-S-Lactoylglutathione + H2O <=> Glutathione + (R)-Lactate (R01736, EC 3.1.2.6). Catalysed by hydroxyacylglutathione hydrolase: A4U64_12150.
* O-Acetyl-L-homoserine <=> L-Homoserine. Acetyl-CoA + L-Homoserine <=> CoA + O-Acetyl-L-homoserine (R01776, EC 2.3.1.31). Catalysed by homoserine O-acetyltransferase/O-succinyltransferase: A4U64_07000.
* Quinate <=> 3-Dehydroquinate. Quinate + NAD+ <=> 3-Dehydroquinate + NADH + H+ (R01872, EC 1.1.1.24). Catalysed by quinate/shikimate dehydrogenase (NAD+): A4U64_13765, A4U64_25910.
* O-Acetyl-L-homoserine <=> L-Homocysteine. O-Acetyl-L-homoserine + Thiosulfate + Thioredoxin + H+ <=> L-Homocysteine + Sulfite + Thioredoxin disulfide + Acetate (R02026). Catalysed by cystathionine gamma-synthase: A4U64_16885; O-acetylhomoserine (thiol)-lyase: A4U64_01135, A4U64_07005.
* Imidazole-4-acetaldehyde <=> Imidazole-4-acetate. Imidazole-4-acetaldehyde + NAD+ + H2O <=> Imidazole-4-acetate + NADH + H+ (R04065, EC 1.2.1.3). Catalysed by aldehyde dehydrogenase (NAD+): A4U64_02020, A4U64_10370, A4U64_14885, A4U64_19005, A4U64_19120, A4U64_26390, A4U64_26575.
* Nicotinamide-beta-riboside <=> Nicotinamide. Nicotinamide-beta-riboside + Orthophosphate <=> Nicotinamide + alpha-D-Ribose 1-phosphate (R02294, EC 2.4.2.1). Catalysed by purine-nucleoside phosphorylase: A4U64_07160.
* Nicotinamide-beta-riboside <=> Nicotinamide D-ribonucleotide. Nicotinamide D-ribonucleotide + H2O <=> Nicotinamide-beta-riboside + Orthophosphate (R02323, EC 3.1.3.5). Catalysed by 5'-nucleotidase: A4U64_23010; 5'-nucleotidase: A4U64_04460; 5'/3'-nucleotidase: A4U64_05040.
* Nicotinamide D-ribonucleotide <=> NAD+. NAD+ + H2O <=> AMP + Nicotinamide D-ribonucleotide (R00103, EC 3.6.1.22, 3.6.1.9). Catalysed by NAD+ diphosphatase: A4U64_07800; nucleoside triphosphate diphosphatase: A4U64_17190.
* Nicotinamide D-ribonucleotide <=> NAD+. ATP + Nicotinamide D-ribonucleotide <=> Diphosphate + NAD+ (R00137, EC 2.7.7.18). Catalysed by nicotinate-nucleotide adenylyltransferase: A4U64_08490.
* Nicotinamide D-ribonucleotide <=> Nicotinate D-ribonucleotide. Nicotinamide D-ribonucleotide + H2O <=> Nicotinate D-ribonucleotide + Ammonia (R02322, EC 3.5.1.42). Catalysed by nicotinamide-nucleotide amidase: A4U64_12880, A4U64_18295.
* 2-Dehydro-3-deoxy-L-rhamnonate <=> 2,4-Diketo-3-deoxy-L-fuconate. 2-Dehydro-3-deoxy-L-rhamnonate + NAD+ <=> 2,4-Diketo-3-deoxy-L-fuconate + NADH + H+ (R11339, EC 1.1.1.401). Catalysed by 2-dehydro-3-deoxy-L-rhamnonate dehydrogenase (NAD+): A4U64_25895.
* Deoxycytidine <=> Deoxyuridine. Deoxycytidine + H2O <=> Deoxyuridine + Ammonia (R02485, EC 3.5.4.5). Catalysed by cytidine deaminase: A4U64_07065.
* Deoxyuridine <=> dUMP. dUMP + H2O <=> Deoxyuridine + Orthophosphate (R02102, EC 3.1.3.5). Catalysed by 5'-nucleotidase: A4U64_23010; 5'-nucleotidase: A4U64_04460; 5'/3'-nucleotidase: A4U64_05040.
* Deoxyuridine <=> Uracil. Deoxyuridine + Orthophosphate <=> Uracil + 2-Deoxy-D-ribose 1-phosphate (R02484, EC 2.4.2.4, 2.4.2.1). Catalysed by thymidine phosphorylase: A4U64_07070; purine-nucleoside phosphorylase: A4U64_07160.
* beta-D-Fructose 6-phosphate <=> alpha-D-Glucose 6-phosphate. alpha-D-Glucose 6-phosphate <=> beta-D-Fructose 6-phosphate (R02740, EC 5.3.1.9). Catalysed by glucose-6-phosphate isomerase: A4U64_17800, A4U64_26605.
* 2-Deoxy-D-ribose 5-phosphate <=> D-Glyceraldehyde 3-phosphate. 2-Deoxy-D-ribose 5-phosphate <=> D-Glyceraldehyde 3-phosphate + Acetaldehyde (R01066, EC 4.1.2.4). Catalysed by deoxyribose-phosphate aldolase: A4U64_05195.
* 3-Oxoacyl-[acyl-carrier protein] <=> (3R)-3-Hydroxyacyl-[acyl-carrier protein]. (3R)-3-Hydroxyacyl-[acyl-carrier protein] + NADP+ <=> 3-Oxoacyl-[acyl-carrier protein] + NADPH + H+ (R02767, EC 1.1.1.100). Catalysed by 3-oxoacyl-[acyl-carrier protein] reductase: A4U64_00500, A4U64_00570, A4U64_01455, A4U64_02135, A4U64_03175, A4U64_19055, A4U64_22490, A4U64_22525, A4U64_22595, A4U64_25980, A4U64_27125, A4U64_27140.
* UDP-N-acetylmuramoyl-L-alanine <=> UDP-N-acetylmuramoyl-L-alanyl-D-glutamate. ATP + UDP-N-acetylmuramoyl-L-alanine + D-Glutamate <=> ADP + Orthophosphate + UDP-N-acetylmuramoyl-L-alanyl-D-glutamate (R02783, EC 6.3.2.9). Catalysed by UDP-N-acetylmuramoylalanine--D-glutamate ligase: A4U64_09385.
* UDP-N-acetylmuramoyl-L-alanyl-gamma-D-glutamyl-L-lysine <=> UDPMurNAc(oyl-L-Ala-D-gamma-Glu-L-Lys-D-Ala-D-Ala). ATP + UDP-N-acetylmuramoyl-L-alanyl-gamma-D-glutamyl-L-lysine + D-Alanyl-D-alanine <=> ADP + Orthophosphate + UDPMurNAc(oyl-L-Ala-D-gamma-Glu-L-Lys-D-Ala-D-Ala) (R04573, EC 6.3.2.10). Catalysed by UDP-N-acetylmuramoyl-tripeptide--D-alanyl-D-alanine ligase: A4U64_09375.
* UDPMurNAc(oyl-L-Ala-D-gamma-Glu-L-Lys-D-Ala-D-Ala) <=> MurAc(oyl-L-Ala-D-gamma-Glu-L-Lys-D-Ala-D-Ala)-diphospho-undecaprenol. UDPMurNAc(oyl-L-Ala-D-gamma-Glu-L-Lys-D-Ala-D-Ala) + di-trans,poly-cis-Undecaprenyl phosphate <=> UMP + MurAc(oyl-L-Ala-D-gamma-Glu-L-Lys-D-Ala-D-Ala)-diphospho-undecaprenol (R05629, EC 2.7.8.13). Catalysed by phospho-N-acetylmuramoyl-pentapeptide-transferase: A4U64_09380.
* MurAc(oyl-L-Ala-D-gamma-Glu-L-Lys-D-Ala-D-Ala)-diphospho-undecaprenol <=> Undecaprenyl-diphospho-N-acetylmuramoyl-(N-acetylglucosamine)-L-alanyl-gamma-D-glutamyl-L-lysyl-D-alanyl-D-alanine. MurAc(oyl-L-Ala-D-gamma-Glu-L-Lys-D-Ala-D-Ala)-diphospho-undecaprenol + UDP-N-acetyl-alpha-D-glucosamine <=> Undecaprenyl-diphospho-N-acetylmuramoyl-(N-acetylglucosamine)-L-alanyl-gamma-D-glutamyl-L-lysyl-D-alanyl-D-alanine + UDP (R05662, EC 2.4.1.227). Catalysed by UDP-N-acetylglucosamine--N-acetylmuramyl-(pentapeptide) pyrophosphoryl-undecaprenol N-acetylglucosamine transferase: A4U64_09395.
* Undecaprenyl-diphospho-N-acetylmuramoyl-(N-acetylglucosamine)-L-alanyl-gamma-D-glutamyl-L-lysyl-D-alanyl-D-alanine <=> Undecaprenyl-diphospho-N-acetylmuramoyl-(N-acetylglucosamine)-L-alanyl-D-isoglutaminyl-L-lysyl-D-alanyl-D-alanine. ATP + Undecaprenyl-diphospho-N-acetylmuramoyl-(N-acetylglucosamine)-L-alanyl-gamma-D-glutamyl-L-lysyl-D-alanyl-D-alanine + Ammonia <=> ADP + Orthophosphate + Undecaprenyl-diphospho-N-acetylmuramoyl-(N-acetylglucosamine)-L-alanyl-D-isoglutaminyl-L-lysyl-D-alanyl-D-alanine (R05030, EC 6.3.5.13). Catalysed by lipid II isoglutaminyl synthase (glutamine-hydrolysing): A4U64_22095; lipid II isoglutaminyl synthase (glutamine-hydrolysing): A4U64_22090.
* XTP <=> Xanthosine 5'-phosphate. XTP + H2O <=> Xanthosine 5'-phosphate + Diphosphate (R02720, EC 3.6.1.66). Catalysed by XTP/dITP diphosphohydrolase: A4U64_14230.
* Pantetheine <=> Pantetheine 4'-phosphate. ATP + Pantetheine <=> ADP + Pantetheine 4'-phosphate (R02971, EC 2.7.1.33). Catalysed by type I pantothenate kinase: A4U64_16835; type III pantothenate kinase: A4U64_21295.
* 3-Mercaptolactate <=> Mercaptopyruvate. 3-Mercaptolactate + NAD+ <=> Mercaptopyruvate + NADH + H+ (R03104, EC 1.1.1.27). Catalysed by L-lactate dehydrogenase: A4U64_12365.
* UDP-N-acetylmuramoyl-L-alanine <=> UDP-N-acetylmuramate. ATP + UDP-N-acetylmuramate + L-Alanine <=> ADP + Orthophosphate + UDP-N-acetylmuramoyl-L-alanine (R03193, EC 6.3.2.8). Catalysed by UDP-N-acetylmuramate--alanine ligase: A4U64_09400.
* O-Acetyl-L-homoserine <=> L-Cystathionine. O-Acetyl-L-homoserine + L-Cysteine <=> L-Cystathionine + Acetate (R03217, EC 2.5.1.48). Catalysed by cystathionine gamma-synthase: A4U64_16885.
* 4-Trimethylammoniobutanal <=> 4-Trimethylammoniobutanoate. 4-Trimethylammoniobutanal + NAD+ + H2O <=> 4-Trimethylammoniobutanoate + NADH + H+ (R03283, EC 1.2.1.3). Catalysed by aldehyde dehydrogenase (NAD+): A4U64_02020, A4U64_10370, A4U64_14885, A4U64_19005, A4U64_19120, A4U64_26390, A4U64_26575.
* 3-Hydroxyphenylacetate <=> 3,4-Dihydroxyphenylacetate. 3-Hydroxyphenylacetate + Oxygen + NADH + H+ <=> 3,4-Dihydroxyphenylacetate + NAD+ + H2O (R03299, EC 1.14.14.9). Catalysed by 4-hydroxyphenylacetate 3-monooxygenase: A4U64_00155, A4U64_04530, A4U64_16440.
* 2-Carboxy-2,5-dihydro-5-oxofuran-2-acetate <=> 3-Carboxy-cis,cis-muconate (R03307, EC 5.5.1.2). Catalysed by 3-carboxy-cis,cis-muconate cycloisomerase: A4U64_00330.
* 3-Carboxy-cis,cis-muconate <=> 3,4-Dihydroxybenzoate. 3,4-Dihydroxybenzoate + Oxygen <=> 3-Carboxy-cis,cis-muconate (R01631, EC 1.13.11.3). Catalysed by protocatechuate 3,4-dioxygenase, alpha subunit: A4U64_00335, A4U64_13400; protocatechuate 3,4-dioxygenase, beta subunit: A4U64_00340, A4U64_13395.
* 3-(2,3-Dihydroxyphenyl)propanoate <=> 2-Hydroxy-6-oxonona-2,4-diene-1,9-dioate. 3-(2,3-Dihydroxyphenyl)propanoate + Oxygen <=> 2-Hydroxy-6-oxonona-2,4-diene-1,9-dioate (R04376, EC 1.13.11.16). Catalysed by 2,3-dihydroxyphenylpropionate 1,2-dioxygenase: mhpB.
* 2-Carboxy-2,5-dihydro-5-oxofuran-2-acetate <=> 2-Oxo-2,3-dihydrofuran-5-acetate. 2-Carboxy-2,5-dihydro-5-oxofuran-2-acetate <=> 2-Oxo-2,3-dihydrofuran-5-acetate + CO2 (R03470, EC 4.1.1.44). Catalysed by 4-carboxymuconolactone decarboxylase: A4U64_16815, A4U64_19135; 3-oxoadipate enol-lactonase / 4-carboxymuconolactone decarboxylase: A4U64_00325.
* 3'-AMP <=> Adenosine. 3'-AMP + H2O <=> Adenosine + Orthophosphate (R01562, EC 3.1.3.6). Catalysed by 5'/3'-nucleotidase: A4U64_05040.
* 3'-UMP <=> Uridine. 3'-UMP + H2O <=> Uridine + Orthophosphate (R01877, EC 3.1.3.6). Catalysed by 5'/3'-nucleotidase: A4U64_05040.
* Carbamate <=> Carbamoyl phosphate. ATP + Carbamate <=> ADP + Carbamoyl phosphate (R01395, EC 6.3.5.5). Catalysed by carbamoyl-phosphate synthase large subunit: A4U64_11725; carbamoyl-phosphate synthase small subunit: A4U64_11730.
* D-Allose 6-phosphate <=> D-Allulose 6-phosphate (R09030, EC 5.3.1.6). Catalysed by ribose 5-phosphate isomerase B: A4U64_13855.
* L-Selenocysteine <=> L-Alanine + Hydrogen selenide. L-Selenocysteine + Reduced acceptor <=> Hydrogen selenide + L-Alanine + Acceptor (R03599, EC 4.4.1.16). Catalysed by cysteine desulfurase / selenocysteine lyase: A4U64_11480.
* 2-Dehydro-3-deoxy-L-fuconate <=> L-Fuconate. L-Fuconate <=> 2-Dehydro-3-deoxy-L-fuconate + H2O (R03688, EC 4.2.1.68). Catalysed by L-fuconate dehydratase: A4U64_02805.
* Aminoacetone <=> Methylglyoxal. Aminoacetone + H2O + Oxygen <=> Methylglyoxal + Ammonia + Hydrogen peroxide (R02529, EC 1.4.3.21). Catalysed by primary-amine oxidase: A4U64_22355.
* Phylloquinone <=> Phylloquinol. Phylloquinone + NADH + H+ <=> Phylloquinol + NAD+ (R03816, EC 1.6.5.2). Catalysed by NAD(P)H dehydrogenase (quinone): A4U64_04875.
* Glutaminyl-tRNA <=> L-Glutamyl-tRNA(Gln). Glutaminyl-tRNA + L-Glutamate + Orthophosphate + ADP <=> L-Glutamyl-tRNA(Gln) + L-Glutamine + ATP + H2O (R03905, EC 6.3.5.7). Catalysed by aspartyl-tRNA(Asn)/glutamyl-tRNA(Gln) amidotransferase subunit A: A4U64_06460, A4U64_14995, A4U64_22930.
* 3'-CMP <=> Cytidine. 3'-CMP + H2O <=> Cytidine + Orthophosphate (R02370, EC 3.1.3.6). Catalysed by 5'/3'-nucleotidase: A4U64_05040.
* 3-Hydroxyisovaleryl-CoA <=> 3-Methylcrotonyl-CoA. 3-Hydroxyisovaleryl-CoA <=> 3-Methylcrotonyl-CoA + H2O (R04137, EC 4.2.1.17). Catalysed by enoyl-CoA hydratase: A4U64_08185, A4U64_14595; 3-hydroxyacyl-CoA dehydrogenase / enoyl-CoA hydratase / 3-hydroxybutyryl-CoA epimerase: A4U64_22255.
* (2S,3S)-3-Hydroxy-2-methylbutanoyl-CoA <=> 2-Methylacetoacetyl-CoA. (2S,3S)-3-Hydroxy-2-methylbutanoyl-CoA + NAD+ <=> 2-Methylacetoacetyl-CoA + NADH + H+ (R04203, EC 1.1.1.35). Catalysed by 3-hydroxyacyl-CoA dehydrogenase / enoyl-CoA hydratase / 3-hydroxybutyryl-CoA epimerase: A4U64_22255.
* (2S,3S)-3-Hydroxy-2-methylbutanoyl-CoA <=> 2-Methylbut-2-enoyl-CoA. (2S,3S)-3-Hydroxy-2-methylbutanoyl-CoA <=> 2-Methylbut-2-enoyl-CoA + H2O (R04204, EC 4.2.1.17). Catalysed by enoyl-CoA hydratase: A4U64_08185, A4U64_14595; 3-hydroxyacyl-CoA dehydrogenase / enoyl-CoA hydratase / 3-hydroxybutyryl-CoA epimerase: A4U64_22255.
* 2-Methylbut-2-enoyl-CoA <=> (S)-2-Methylbutanoyl-CoA. (S)-2-Methylbutanoyl-CoA + Acceptor <=> 2-Methylbut-2-enoyl-CoA + Reduced acceptor (R03172, EC 1.3.8.5, 1.3.8.7). Catalysed by acyl-CoA dehydrogenase: A4U64_00560, A4U64_00815, A4U64_00945, A4U64_01655, A4U64_01675, A4U64_02755, A4U64_05915, A4U64_07880, A4U64_16785, A4U64_17355, A4U64_22485, A4U64_22560, A4U64_23505, A4U64_25190, A4U64_26355, A4U64_26460; short-chain 2-methylacyl-CoA dehydrogenase: A4U64_06370.
* 4-Hydroxyphenylethanol <=> 4-Hydroxyphenylacetaldehyde. 4-Hydroxyphenylethanol + NAD+ <=> 4-Hydroxyphenylacetaldehyde + NADH + H+ (R04304, EC 1.1.1.90). Catalysed by aryl-alcohol dehydrogenase: A4U64_22180.
* 4-Carboxy-4-hydroxy-2-oxoadipate <=> (1E)-4-Oxobut-1-ene-1,2,4-tricarboxylate. 4-Carboxy-4-hydroxy-2-oxoadipate <=> (1E)-4-Oxobut-1-ene-1,2,4-tricarboxylate + H2O (R04478, EC 4.2.1.83). Catalysed by 4-oxalomesaconate hydratase: A4U64_03215.
* 3-(3-Hydroxyphenyl)propanoic acid <=> 3-(2,3-Dihydroxyphenyl)propanoate. 3-(3-Hydroxyphenyl)propanoic acid + Oxygen + NADH + H+ <=> 3-(2,3-Dihydroxyphenyl)propanoate + H2O + NAD+ (R06786, EC 1.14.13.127). Catalysed by 3-(3-hydroxy-phenyl)propionate hydroxylase: A4U64_00410, A4U64_15270, A4U64_15635, A4U64_24810, A4U64_25025.
* Phenylpropanoate <=> cis-3-(Carboxy-ethyl)-3,5-cyclo-hexadiene-1,2-diol. Phenylpropanoate + Oxygen + NADH + H+ <=> cis-3-(Carboxy-ethyl)-3,5-cyclo-hexadiene-1,2-diol + NAD+ (R06782, EC 1.14.12.19). Catalysed by 3-phenylpropionate/trans-cinnamate dioxygenase ferredoxin reductase component: A4U64_02100, A4U64_13865, A4U64_15250, A4U64_22310, A4U64_26570; 3-phenylpropionate/trans-cinnamate dioxygenase subunit alpha: A4U64_15235; 3-phenylpropionate/trans-cinnamate dioxygenase subunit beta: A4U64_15230; 3-phenylpropionate/trans-cinnamate dioxygenase ferredoxin component: A4U64_15225, A4U64_22320.
* 5-Hydroxyindoleacetaldehyde <=> 5-Hydroxyindoleacetate. 5-Hydroxyindoleacetaldehyde + NAD+ + H2O <=> 5-Hydroxyindoleacetate + H+ + NADH (R04903, EC 1.2.1.3). Catalysed by aldehyde dehydrogenase (NAD+): A4U64_02020, A4U64_10370, A4U64_14885, A4U64_19005, A4U64_19120, A4U64_26390, A4U64_26575.
* Se-Methyl-L-selenocysteine <=> Methaneselenol. Se-Methyl-L-selenocysteine + H2O <=> Pyruvate + Ammonia + Methaneselenol (R09366, EC 4.4.1.1). Catalysed by cystathionine gamma-lyase: A4U64_08465.
* L-Selenocysteine <=> L-Selenocystathionine. O-Phosphorylhomoserine + L-Selenocysteine <=> L-Selenocystathionine + Orthophosphate (R04944, EC 2.5.1.48). Catalysed by cystathionine gamma-synthase: A4U64_16885.
* L-Selenocystathionine <=> Selenohomocysteine. L-Selenocystathionine + H2O <=> Selenohomocysteine + Ammonia + Pyruvate (R04941, EC 4.4.1.13). Catalysed by cysteine-S-conjugate beta-lyase: A4U64_19635.
* Selenohomocysteine <=> L-Selenomethionine. Selenohomocysteine + 5-Methyltetrahydropteroyltri-L-glutamate <=> L-Selenomethionine + Tetrahydropteroyltri-L-glutamate (R09365, EC 2.1.1.13, 2.1.1.14). Catalysed by 5-methyltetrahydrofolate--homocysteine methyltransferase: A4U64_11090; 5-methyltetrahydropteroyltriglutamate--homocysteine methyltransferase: A4U64_04960.
* L-Selenomethionine <=> Methaneselenol. L-Selenomethionine + H2O <=> Methaneselenol + Ammonia + 2-Oxobutanoate (R04770, EC 4.4.1.1). Catalysed by cystathionine gamma-lyase: A4U64_08465.
* L-Selenomethionine <=> Selenomethionyl-tRNA(Met). ATP + L-Selenomethionine + tRNA(Met) <=> AMP + Diphosphate + Selenomethionyl-tRNA(Met) (R04773, EC 6.1.1.10). Catalysed by methionyl-tRNA synthetase: A4U64_17435.
* L-Selenocysteine <=> L-Selenocystathionine. O-Succinyl-L-homoserine + L-Selenocysteine <=> L-Selenocystathionine + Succinate (R04946, EC 2.5.1.48). Catalysed by cystathionine gamma-synthase: A4U64_16885.
* Guanosine 3'-phosphate <=> Guanosine. Guanosine 3'-phosphate + H2O <=> Guanosine + Orthophosphate (R02148, EC 3.1.3.6). Catalysed by 5'/3'-nucleotidase: A4U64_05040.
* trans-3-Chloroacrylic acid <=> trans-3-Chloroallyl aldehyde. trans-3-Chloroallyl aldehyde + H2O <=> trans-3-Chloroacrylic acid + 2 H+ (R05237, EC 1.2.1.3). Catalysed by aldehyde dehydrogenase (NAD+): A4U64_02020, A4U64_10370, A4U64_14885, A4U64_19005, A4U64_19120, A4U64_26390, A4U64_26575.
* trans-3-Chloroallyl aldehyde <=> trans-3-Chloro-2-propene-1-ol. trans-3-Chloro-2-propene-1-ol + NAD+ <=> trans-3-Chloroallyl aldehyde + NADH + H+ (R05233, EC 1.1.1.1). Catalysed by S-(hydroxymethyl)glutathione dehydrogenase / alcohol dehydrogenase: A4U64_03245, A4U64_08845; acetaldehyde dehydrogenase / alcohol dehydrogenase: A4U64_10615; alcohol dehydrogenase, propanol-preferring: A4U64_07040, A4U64_18745.
* cis-3-Chloroacrylic acid <=> cis-3-Chloroallyl aldehyde. cis-3-Chloroallyl aldehyde + H2O <=> cis-3-Chloroacrylic acid + 2 H+ (R05238, EC 1.2.1.3). Catalysed by aldehyde dehydrogenase (NAD+): A4U64_02020, A4U64_10370, A4U64_14885, A4U64_19005, A4U64_19120, A4U64_26390, A4U64_26575.
* cis-3-Chloroallyl aldehyde <=> cis-3-Chloro-2-propene-1-ol. cis-3-Chloro-2-propene-1-ol + NAD+ <=> cis-3-Chloroallyl aldehyde + NADH + H+ (R05234, EC 1.1.1.1). Catalysed by S-(hydroxymethyl)glutathione dehydrogenase / alcohol dehydrogenase: A4U64_03245, A4U64_08845; acetaldehyde dehydrogenase / alcohol dehydrogenase: A4U64_10615; alcohol dehydrogenase, propanol-preferring: A4U64_07040, A4U64_18745.
* Chloroacetic acid <=> Chloroacetaldehyde. Chloroacetaldehyde + NAD+ + H2O <=> Chloroacetic acid + NADH + H+ (R05286, EC 1.2.1.3). Catalysed by aldehyde dehydrogenase (NAD+): A4U64_02020, A4U64_10370, A4U64_14885, A4U64_19005, A4U64_19120, A4U64_26390, A4U64_26575.
* Chloroacetic acid <=> Glycolate. Chloroacetic acid + H2O <=> Glycolate + Hydrochloric acid (R05287, EC 3.8.1.2). Catalysed by 2-haloacid dehalogenase: A4U64_25005.
* Adipyl-CoA <=> 5-Carboxy-2-pentenoyl-CoA. Adipyl-CoA + FAD <=> 5-Carboxy-2-pentenoyl-CoA + FADH2 (R06943, EC 1.3.99.-). Catalysed by acyl-CoA dehydrogenase: A4U64_22480, A4U64_25975.
* 2-Chloromaleylacetate <=> 2-Maleylacetate. 2-Chloromaleylacetate + NADH <=> 2-Maleylacetate + NAD+ + Cl- (R05355, EC 1.3.1.32). Catalysed by maleylacetate reductase: A4U64_15290, A4U64_17425.
* cis-2-Chloro-4-carboxymethylenebut-2-en-1,4-olide <=> 2-Chloromaleylacetate. cis-2-Chloro-4-carboxymethylenebut-2-en-1,4-olide + H2O <=> 2-Chloromaleylacetate (R05511, EC 3.1.1.45). Catalysed by carboxymethylenebutenolidase: A4U64_14170.
* 4-Chlorophenol <=> 4-Chlorocatechol. 4-Chlorophenol + Oxygen + NADPH + H+ <=> 4-Chlorocatechol + NADP+ + H2O (R05441, EC 1.14.13.20). Catalysed by 2,4-dichlorophenol 6-monooxygenase: A4U64_15285, A4U64_15535.
* Cobalt-precorrin 3 <=> Cobalt-precorrin 4. Cobalt-precorrin 3 + S-Adenosyl-L-methionine <=> Cobalt-precorrin 4 + S-Adenosyl-L-homocysteine (R05809, EC 2.1.1.131). Catalysed by precorrin-2 C20-methyltransferase / precorrin-3B C17-methyltransferase: A4U64_04285.
* (R,R)-Tartaric acid <=> 2-Hydroxy-3-oxosuccinate. (R,R)-Tartaric acid + NAD+ <=> 2-Hydroxy-3-oxosuccinate + NADH + H+ (R06180, EC 1.1.1.93). Catalysed by tartrate dehydrogenase/decarboxylase / D-malate dehydrogenase: A4U64_21030.
* 2-Fluorobenzoate <=> 2-Fluorocyclohexadiene-cis,cis-1,2-diol-1-carboxylate. 2-Fluorobenzoate + NADH + H+ + Oxygen <=> 2-Fluorocyclohexadiene-cis,cis-1,2-diol-1-carboxylate + NAD+ (R08100, EC 1.14.12.10). Catalysed by benzoate/toluate 1,2-dioxygenase subunit alpha: A4U64_00130; benzoate/toluate 1,2-dioxygenase subunit beta: A4U64_00125; benzoate/toluate 1,2-dioxygenase reductase component: A4U64_00120.
* 3-Fluorobenzoate <=> 5-Fluorocyclohexadiene-cis,cis-1,2-diol-1-carboxylate. 3-Fluorobenzoate + NADH + H+ + Oxygen <=> 5-Fluorocyclohexadiene-cis,cis-1,2-diol-1-carboxylate + NAD+ (R08109, EC 1.14.12.10). Catalysed by benzoate/toluate 1,2-dioxygenase subunit alpha: A4U64_00130; benzoate/toluate 1,2-dioxygenase subunit beta: A4U64_00125; benzoate/toluate 1,2-dioxygenase reductase component: A4U64_00120.
* 5-Fluorocyclohexadiene-cis,cis-1,2-diol-1-carboxylate <=> 4-Fluorocatechol. 5-Fluorocyclohexadiene-cis,cis-1,2-diol-1-carboxylate + NAD+ <=> 4-Fluorocatechol + NADH + CO2 + H+ (R08112, EC 1.3.1.25). Catalysed by dihydroxycyclohexadiene carboxylate dehydrogenase: benD.
* 4-Fluorocatechol <=> 3-Fluoro-cis,cis-muconate. 4-Fluorocatechol + Oxygen <=> 3-Fluoro-cis,cis-muconate (R08115, EC 1.13.11.1). Catalysed by catechol 1,2-dioxygenase: A4U64_00175, A4U64_04535.
* 3-Fluoro-cis,cis-muconate <=> 4-Fluoromuconolactone (R08116, EC 5.5.1.1). Catalysed by muconate cycloisomerase: A4U64_00180.
* 4-Fluoromuconolactone <=> 2-Maleylacetate. 4-Fluoromuconolactone + H2O <=> 2-Maleylacetate + Hydrofluoric acid (R08121, EC 3.1.1.45). Catalysed by carboxymethylenebutenolidase: A4U64_14170.
* 4-Fluorobenzoate <=> 4-Fluorocyclohexadiene-cis,cis-1,2-diol-1-carboxylate. 4-Fluorobenzoate + NADH + H+ + Oxygen <=> 4-Fluorocyclohexadiene-cis,cis-1,2-diol-1-carboxylate + NAD+ (R08110, EC 1.14.12.10). Catalysed by benzoate/toluate 1,2-dioxygenase subunit alpha: A4U64_00130; benzoate/toluate 1,2-dioxygenase subunit beta: A4U64_00125; benzoate/toluate 1,2-dioxygenase reductase component: A4U64_00120.
* 4-Fluorocyclohexadiene-cis,cis-1,2-diol-1-carboxylate <=> 4-Fluorocatechol. 4-Fluorocyclohexadiene-cis,cis-1,2-diol-1-carboxylate + NAD+ <=> 4-Fluorocatechol + NADH + CO2 + H+ (R08113, EC 1.3.1.25). Catalysed by dihydroxycyclohexadiene carboxylate dehydrogenase: benD.
* 1D-chiro-Inositol <=> 1-Keto-D-chiro-inositol. 1D-chiro-Inositol + NAD+ <=> 1-Keto-D-chiro-inositol + NADH + H+ (R09951, EC 1.1.1.369). Catalysed by myo-inositol 2-dehydrogenase / D-chiro-inositol 1-dehydrogenase: A4U64_20400.
* Linamarin <=> Acetone cyanohydrin. Linamarin + H2O <=> Acetone cyanohydrin + beta-D-Glucose (R10040, EC 3.2.1.21). Catalysed by beta-glucosidase: A4U64_09805.
* Biotin sulfoxide <=> Biotin. Biotin sulfoxide + NADPH + H+ <=> Biotin + NADP+ + H2O (R10127, EC 1.-.-.-). Catalysed by biotin/methionine sulfoxide reductase: A4U64_12370.
* Propane <=> Propan-2-ol. Propane + NADH + H+ + Oxygen <=> Propan-2-ol + NAD+ + H2O (R10702, EC 1.14.13.227). Catalysed by propane 2-monooxygenase large subunit: A4U64_24870; propane 2-monooxygenase small subunit: A4U64_24880; propane monooxygenase reductase component: A4U64_24875; propane monooxygenase coupling protein: A4U64_24885.
* Propan-2-ol <=> Acetone. Propan-2-ol + NAD+ <=> Acetone + NADH + H+ (R10703, EC 1.1.1.-). Catalysed by alcohol dehydrogenase: A4U64_15445; NAD+-dependent secondary alcohol dehydrogenase Adh1: A4U64_24900.
* (S)-2-Aminobutanoate <=> 2-Oxobutanoate. (S)-2-Aminobutanoate + 2-Oxoglutarate <=> 2-Oxobutanoate + L-Glutamate (R10991, EC 2.6.1.42). Catalysed by branched-chain amino acid aminotransferase: A4U64_09130.
* (S)-2-Aminobutanoate <=> gamma-L-Glutamyl-L-2-aminobutyrate. ATP + L-Glutamate + (S)-2-Aminobutanoate <=> ADP + Orthophosphate + gamma-L-Glutamyl-L-2-aminobutyrate (R10993, EC 6.3.2.2). Catalysed by glutamate---cysteine ligase: A4U64_17280.
* Triacylated phosphatidyl-myo-inositol tetramannoside <=> Triacylated phosphatidyl-myo-inositol pentamannoside. beta-D-Mannosylphosphodecaprenol + Triacylated phosphatidyl-myo-inositol tetramannoside <=> Decaprenol phosphate + Triacylated phosphatidyl-myo-inositol pentamannoside (R11997, EC 2.4.1.-). Catalysed by alpha-1,2-mannosyltransferase: A4U64_16320.
* Bilirubin <=> Biliverdin. Bilirubin + Oxidised coenzyme F420-(gamma-Glu)n <=> Biliverdin + Reduced coenzyme F420-(gamma-Glu)n (R12481, EC 1.3.98.-). Catalysed by F420H(2)-dependent biliverdin reductase: A4U64_10955.
* Daidzin <=> Daidzein. Daidzin + H2O <=> Daidzein + beta-D-Glucose (R13051, EC 3.2.1.21). Catalysed by beta-glucosidase: A4U64_09805.
* 2-Aminoethylphosphonate <=> Phosphonoacetaldehyde. 2-Aminoethylphosphonate + Oxygen + H2O <=> Phosphonoacetaldehyde + Ammonia + Hydrogen peroxide (R13389, EC 1.5.3.27). Catalysed by 2-(methylaminoethyl)phosphonate oxidase: A4U64_17690.

[Other genes on the map]
* A4U64_27440: plasma-membrane proton-efflux P-type ATPase [K01535; EC 7.1.2.1]
* A4U64_03895: steroid delta-isomerase [K01822; EC 5.3.3.1]
* A4U64_20605: ketosteroid isomerase [K01822; EC 5.3.3.1]
* A4U64_24740: steroid delta-isomerase [K01822; EC 5.3.3.1]
* A4U64_14425: F0F1 ATP synthase subunit alpha [K02111; EC 7.1.2.2, 7.2.2.1]
* A4U64_14415: F0F1 ATP synthase subunit beta [K02112; EC 7.1.2.2, 7.2.2.1]
* A4U64_14430: F0F1 ATP synthase subunit delta [K02113]
* A4U64_14410: F0F1 ATP synthase subunit epsilon [K02114]
* A4U64_14420: F0F1 ATP synthase subunit gamma [K02115]
* A4U64_08155: cytochrome c oxidase subunit I [K02274; EC 7.1.1.9]
* A4U64_12125: cytochrome c oxidase subunit I [K02274; EC 7.1.1.9]
* A4U64_24845: cytochrome c oxidase subunit I [K02274; EC 7.1.1.9]
* A4U64_27355: cytochrome c oxidase subunit I [K02274; EC 7.1.1.9]
* A4U64_19510: copper-binding protein [K02638]
* A4U64_09365: cell division protein FtsI [K03587; EC 3.4.16.4]
* A4U64_00215: pyridine nucleotide-disulfide oxidoreductase [K03885; EC 1.6.5.9]
* A4U64_10790: NADH dehydrogenase [K03885; EC 1.6.5.9]
* A4U64_17445: dehydrogenase [K03885; EC 1.6.5.9]
* A4U64_24310: penicillin-binding protein [K05364]
* A4U64_21370: D-alanyl-D-alanine carboxypeptidase/D-alanyl-D-alanine-endopeptidase [K07259; EC 3.4.16.4, 3.4.21.-]
* A4U64_20280: L-lysine 6-monooxygenase [K10531; EC 1.14.13.195, 1.14.13.196]
* A4U64_23205: arabinofuranosyltransferase [K13686; EC 2.4.2.46]
* A4U64_23290: hypothetical protein [K13687; EC 2.4.2.-]
* A4U64_23140: mannosyltransferase [K14340; EC 2.4.1.-]
* A4U64_03480: fatty acid desaturase [K22769; EC 1.14.19.-]
* A4U64_04865: fatty acid desaturase [K22769; EC 1.14.19.-]
* A4U64_07595: fatty acid desaturase [K22769; EC 1.14.19.-]
* A4U64_07600: fatty acid desaturase [K22769; EC 1.14.19.-]
* A4U64_14065: fatty acid desaturase [K22769; EC 1.14.19.-]
* A4U64_21650: fatty acid desaturase [K22769; EC 1.14.19.-]
* A4U64_24835: fatty acid desaturase [K22769; EC 1.14.19.-]
* A4U64_04860: stearoyl-CoA 9-desaturase [K22770]
* A4U64_07590: stearoyl-CoA 9-desaturase [K22770]
* A4U64_14070: ferredoxin reductase [K22770]
* A4U64_07450: LytR family transcriptional regulator [K27775]

[Modules complete in this genome]
* Valine/isoleucine biosynthesis, pyruvate => valine / 2-oxobutanoate => isoleucine (M00019)
* Serine biosynthesis, glycerate-3P => serine (M00020)
* Cysteine biosynthesis, serine => cysteine (M00021)
* Shikimate pathway, phosphoenolpyruvate + erythrose-4P => chorismate (M00022)
* GABA (gamma-Aminobutyrate) shunt (M00027)
* Tetrahydrofolate biosynthesis, GTP => THF (M00126)
* C10-C20 isoprenoid biosynthesis, bacteria (M00364)
* C10-C20 isoprenoid biosynthesis, archaea (M00365)
* Histidine biosynthesis, PRPP => histidine (M00026)
* Ornithine biosynthesis, glutamate => ornithine (M00028)
* Methionine degradation (M00035)
* De novo purine biosynthesis, PRPP + glutamine => IMP (M00048)
* Adenine ribonucleotide biosynthesis, IMP => ADP,ATP (M00049)
* Guanine ribonucleotide biosynthesis, IMP => GDP,GTP (M00050)
* Pyrimidine ribonucleotide biosynthesis, UMP => UDP/UTP,CDP/CTP (M00052)
* Ectoine biosynthesis, aspartate => ectoine (M00033)
* Deoxyribonucleotide biosynthesis, ADP/GDP/CDP/UDP => dATP/dGTP/dCTP/dUTP (M00053)
* beta-Oxidation, acyl-CoA synthesis (M00086)
* Cysteine biosynthesis, homocysteine + serine => cysteine (M00338)
* Histidine degradation, histidine => N-formiminoglutamate => glutamate (M00045)
* NADH:quinone oxidoreductase, prokaryotes (M00144)
* Succinate dehydrogenase, prokaryotes (M00149)
* Citrate cycle, first carbon oxidation, oxaloacetate => 2-oxoglutarate (M00010)
* Citrate cycle, second carbon oxidation, 2-oxoglutarate => oxaloacetate (M00011)
* Glyoxylate cycle (M00012)
* Glycolysis, core module involving three-carbon compounds (M00002)
* Gluconeogenesis, oxaloacetate => fructose-6P (M00003)
* Pentose phosphate pathway (Pentose phosphate cycle) (M00004)
* PRPP biosynthesis, ribose-5P => PRPP (M00005)
* Pentose phosphate pathway, oxidative phase, glucose-6P => ribulose-5P (M00006)
* Glycolysis (Embden-Meyerhof pathway), glucose => pyruvate (M00001)
* NAD biosynthesis, aspartate => quinolinate => NAD (M00115)
* Pentose phosphate pathway, non-oxidative phase, fructose-6P => ribose-5P (M00007)
* Entner-Doudoroff pathway, glucose-6P => glyceraldehyde-3P + pyruvate (M00008)
* Citrate cycle (TCA cycle, Krebs cycle) (M00009)
* Proline biosynthesis, glutamate => proline (M00015)
* Lysine biosynthesis, succinyl-DAP pathway, aspartate => lysine (M00016)
* Methionine biosynthesis, aspartate => homoserine => methionine (M00017)
* Threonine biosynthesis, aspartate => homoserine => threonine (M00018)
* Coenzyme A biosynthesis, pantothenate => CoA (M00120)
* Cobalamin biosynthesis, cobyrinate a,c-diamide => cobalamin (M00122)
* Biotin biosynthesis, pimeloyl-ACP/CoA => biotin (M00123)
* C5 isoprenoid biosynthesis, non-mevalonate pathway (M00096)
* Lycopene biosynthesis, geranylgeranyl-PP => lycopene (M00097)
* Propanoyl-CoA metabolism, propanoyl-CoA => succinyl-CoA (M00741)
* Assimilatory sulfate reduction, sulfate => H2S (M00176)
* Trans-cinnamate degradation, trans-cinnamate => acetyl-CoA (M00545)
* Purine degradation, xanthine => urea (M00546)
* Cytochrome c oxidase, prokaryotes (M00155)
* UDP-Glc biosynthesis, Glc => UDP-Glc (M00549)
* Glycine cleavage system (M00621)
* Galactose degradation, Leloir pathway, galactose => alpha-D-glucose-1P (M00632)
* UDP-Gal biosynthesis, Gal => UDP-Gal (M00554)
* Dissimilatory nitrate reduction, nitrate => ammonia (M00530)
* Benzoate degradation, benzoate => catechol / methylbenzoate => methylcatechol (M00551)
* Catechol ortho-cleavage, catechol => 3-oxoadipate (M00568)
* Isoleucine biosynthesis, threonine => 2-oxobutanoate => isoleucine (M00570)
* F-type ATPase, prokaryotes and chloroplasts (M00157)
* Phosphate acetyltransferase-acetate kinase pathway, acetyl-CoA => acetate (M00579)
* Leucine biosynthesis, 2-oxoisovalerate => 2-oxoisocaproate (M00432)
* Fatty acid biosynthesis, initiation (M00082)
* Fatty acid biosynthesis, elongation (M00083)
* CAM (Crassulacean acid metabolism), dark (M00168)
* Pyruvate oxidation, pyruvate => acetyl-CoA (M00307)
* beta-Oxidation (M00087)
* Phosphatidylethanolamine (PE) biosynthesis, PA => PS => PE (M00093)
* Arginine biosynthesis, ornithine => arginine (M00844)
* Siroheme biosynthesis, glutamyl-tRNA => siroheme (M00846)
* dTDP-L-Rha biosynthesis, Glc-1P => dTDP-L-Rha (M00793)
* Glycogen biosynthesis, glucose-1P => glycogen/starch (M00854)
* Lipoic acid biosynthesis, plants and bacteria, octanoyl-ACP => dihydrolipoyl-E2/H (M00881)
* Pyrimidine deoxyribonucleotide biosynthesis, UDP => dTTP (M00938)
* Proline degradation, proline => glutamate (M00970)
* Heme biosynthesis, bacteria, glutamyl-tRNA => coproporphyrin III => heme (M00926)
* UDP-GlcNAc biosynthesis, prokaryotes, Fru-6P => UDP-GlcNAc (M00909)
* Adenine ribonucleotide degradation, AMP => Urate (M00958)
* Pyridoxal phosphate biosynthesis, R5P + glyceraldehyde-3P + glutamine => pyridoxal-P (M00916)
* Thiamine salvage pathway, HMP/HET => TMP (M00899)
* UDP-MurNAc biosynthesis, Fru-6P => UDP-MurNAc (M00995)
* GDP-L-Fuc biosynthesis, GDP-Man => GDP-L-Fuc (M01016)
* Galactofuranan biosynthesis, decaprenyl phosphate + UDP-GlcNAc (+ dTDP-Rha/UDP-Galf) => GL-5 (M00888)
* Mycolic acid biosynthesis, meromycolic acid + alpha-carboxyacyl-CoA + trehalose => TMM => TDM/mAGP/GMM (M00887)
* UDP-Galf biosynthesis, UDP-Glc => UDP-Galf (M01004)
* Meromycolic acid biosynthesis, initiation and elongation FAS II (KasA) (M00885)
* GDP-Man biosynthesis, Fru-6P => GDP-Man (M01000)
